AGORA2 Escherichia coli EC1866: Glycolysis/gluconeogenesis
Organism: Escherichia coli EC1866
38 reactions and 64 genes.

- H2O + Salicin 6-phosphate → 2-(Hydroxymethyl)phenol + D-Glucose 6-phosphate in the cytosol. 6-phospho-beta-glucosidase (EC 3.2.1.86), encoded by WP_001301828.1 or WP_000078748.1 or ECEC1866_RS08785 or WP_000110348.1.
- D-Glucose 6-phosphate ⇌ beta-D-glucose 6-phosphate in the cytosol. alpha-D-Glucose 6-phosphate ketol-isomerase (EC 5.3.1.9), encoded by ECEC1866_RS03015 or WP_000789986.1.
- beta-D-glucose 6-phosphate ⇌ D-Fructose 6-phosphate in the cytosol. beta-D-Glucose 6-phosphate ketol-isomerase (EC 5.3.1.9), encoded by ECEC1866_RS03015 or WP_000789986.1.
- ATP + D-Fructose 6-phosphate → ADP + D-Fructose 1,6-bisphosphate + H+ in the cytosol. Phosphofructokinase (EC 2.7.1.11), encoded by 1005551.3.1999_23.peg or 1005551.3.4677_22.peg.
- D-Fructose 1,6-bisphosphate ⇌ Dihydroxyacetone phosphate + Glyceraldehyde 3-phosphate in the cytosol. Fructose-Bisphosphate Aldolase (EC 4.1.2.13), encoded by 1005551.3.2543_4.peg or 1005551.3.3554_5.peg or 1005551.3.4137_5.peg.
- Dihydroxyacetone phosphate ⇌ Glyceraldehyde 3-phosphate in the cytosol. Triose-Phosphate Isomerase (EC 5.3.1.1), encoded by 1005551.3.4681_45.peg.
- Glyceraldehyde 3-phosphate + NAD+ + phosphate ⇌ 3-Phospho-D-glyceroyl phosphate + H+ + NADH in the cytosol. Glyceraldehyde-3-Phosphate Dehydrogenase (EC 1.2.1.12, 1.2.1.59), no gene assigned.
- 3-Phospho-D-glyceroyl phosphate + H2O → 3-Phospho-D-glycerate + H+ + phosphate in the cytosol. Acylphosphatase (EC 3.6.1.7), encoded by ECEC1866_RS21180.
- 3-Phospho-D-glycerate + ATP ⇌ 3-Phospho-D-glyceroyl phosphate + ADP in the cytosol. Phosphoglycerate Kinase (EC 2.7.2.3), encoded by 1005551.3.3555_30.peg.
- 3-Phospho-D-glyceroyl phosphate ⇌ 2,3-bisphosphonato-D-glycerate(5-) + H+ in the cytosol. Diphosphoglyceromutase (EC 5.4.2.4), encoded by ECEC1866_RS13845 or ECEC1866_RS13750.
- D-Glycerate 2-phosphate ⇌ 3-Phospho-D-glycerate in the cytosol. Phosphoglycerate Mutase (EC 5.4.2.1, 5.4.2.11, 5.4.2.12), encoded by 1005551.3.4292_34.peg or 1005551.3.5143_33.peg or 1005551.3.620_33.peg.
- D-Fructose 1,6-bisphosphate + H2O → D-Fructose 6-phosphate + phosphate in the cytosol. Fructose-Bisphosphatase (EC 3.1.3.11), encoded by 1005551.3.3564_10.peg or 1005551.3.4687_10.peg or 1005551.3.4987_8.peg.
- D-Glucose 6-phosphate ⇌ D-Fructose 6-phosphate in the cytosol. Glucose-6-Phosphate Isomerase (EC 5.3.1.9), encoded by 1005551.3.4792_27.peg.
- beta D-Glucose 1-phosphate ⇌ beta-D-glucose 6-phosphate in the cytosol. phosphoglucomutase (EC 5.4.2.2), encoded by (ECEC1866_RS17745 or WP_000775783.1) or (WP_000775783.1 or ECEC1866_RS17745).
- D-Glucose 1-phosphate ⇌ D-Glucose 6-phosphate in the cytosol. Phosphoglucomutase (EC 5.4.2.2, 5.4.2.5, 5.4.2.8), encoded by ECEC1866_RS22825 or (ECEC1866_RS17745 or WP_000775783.1).
- H2O + Salicin 6-phosphate → 2-(Hydroxymethyl)phenol + beta-D-glucose 6-phosphate in the cytosol. Salicin 6 phosphate glucohydrolase (EC 3.2.1.86), encoded by ECEC1866_RS09765 or (WP_001301828.1 or WP_000078748.1 or ECEC1866_RS08785 or WP_000110348.1) or (ECEC1866_RS08785 or WP_000110348.1 or WP_001301828.1 or WP_000078748.1).
- Arbutin 6-phosphate + H2O → D-Glucose 6-phosphate + Hydroquinone in the cytosol. Arbutin 6-phosphate glucohydrolase (EC 3.2.1.86), encoded by ECEC1866_RS08785 or WP_000110348.1 or WP_001301828.1 or WP_000078748.1.
- Arbutin 6-phosphate + H2O → beta-D-glucose 6-phosphate + Hydroquinone in the cytosol. Arbutin 6-phosphate glucohydrolase (EC 3.2.1.86), encoded by ECEC1866_RS09765 or (WP_001301828.1 or WP_000078748.1 or WP_000110348.1 or ECEC1866_RS08785) or (WP_000078748.1 or WP_001301828.1 or WP_000110348.1 or ECEC1866_RS08785).
- alpha-D-Hexose 1-phosphate ⇌ alpha-D-Hexose 6-phosphate in the cytosol. alpha-D-Hexose 1-phosphate 1,6-phosphomutase, encoded by ECEC1866_RS17745 or WP_000775783.1.
- Ethanol + NAD+ ⇌ Acetaldehyde + H+ + NADH in the cytosol. alcohol dehydrogenase (ethanol) (EC 1.1.1.1, 1.1.1.71), encoded by (ECEC1866_RS17215 or WP_000737331.1 or ECEC1866_RS01975 or ECEC1866_RS18505 or ECEC1866_RS24510 or ECEC1866_RS05405) or (ECEC1866_RS05405 or ECEC1866_RS24510 or ECEC1866_RS01975 or ECEC1866_RS18505 or WP_000737331.1 or ECEC1866_RS17215).
- Acetaldehyde + H2O + NAD+ → Acetate + 2 H+ + NADH in the cytosol. Aldehyde Dehydrogenase (Acetaldehyde, NAD) (EC 1.2.1.3, 1.2.1.5), encoded by WP_000048659.1 or WP_000153502.1 or WP_001301920.1 or WP_001075665.1 or WP_000115947.1.
- Acetate + ATP + CoA → Acetyl-CoA + AMP + Diphosphate in the cytosol. Acetyl Coenzyme A Synthetase (EC 6.2.1.1), encoded by ECEC1866_RS02720 or WP_000078217.1.
- S-Acetyldihydrolipoamide + CoA ⇌ Acetyl-CoA + dihydrolipoamide in the cytosol. pyruvate dehydrogenase (dihydrolipoamide) reversible (EC 2.3.1.12), encoded by ECEC1866_RS00820.
- dihydrolipoamide + NAD+ → H+ + lipoamide + NADH in the cytosol. pyruvate dehydrogenase (dihydrolipoamide dehydrogenase) (EC 1.8.1.4), encoded by ECEC1866_RS00815 or ECEC1866_RS00815 or ECEC1866_RS24660.
- D-Glyceraldehyde + H2O + NAD+ → D-glycerate + 2 H+ + NADH in the cytosol. aldehyde dehydrogenase D glyceraldehyde NAD, encoded by WP_001301920.1 or WP_000115947.1 or WP_001075665.1 or WP_000048659.1 or WP_000153502.1.
- 6-Phospho-beta-D-glucosyl-(1,4)-D-glucose + H2O → D-Glucose 6-phosphate + D-glucose in the cytosol. 6-phospho-beta-glucosidase (EC 3.2.1.86), encoded by (WP_000110348.1 or ECEC1866_RS08785 or WP_000078748.1 or WP_001301828.1) or (WP_001301828.1 or WP_000078748.1 or WP_000110348.1 or ECEC1866_RS08785).
- beta D-glucose ⇌ D-glucose in the cytosol. aldose 1-epimerase (glucose), reversible (EC 5.1.3.3), encoded by (ECEC1866_RS22490 or WP_001167549.1) or ECEC1866_RS22475.
- ATP + D-glucose → ADP + D-Glucose 6-phosphate + H+ in the cytosol. Hexokinase (D-Glucose:ATP) (EC 2.7.1.1, 2.7.1.2), encoded by ECEC1866_RS11385 or WP_000170346.1.
- D-Glycerate 2-phosphate ⇌ H2O + Phosphoenolpyruvate in the cytosol. Enolase (EC 4.2.1.11), encoded by 1005551.3.3381_3.peg.
- ADP + H+ + Phosphoenolpyruvate → ATP + Pyruvate in the cytosol. Pyruvate Kinase (EC 2.7.1.40), encoded by 1005551.3.1950_36.peg or 1005551.3.2145_36.peg.
- L-lactate + NAD+ ⇌ H+ + NADH + Pyruvate in the cytosol. L-Lactate Dehydrogenase (EC 1.1.1.27), encoded by ECEC1866_RS05330 or ECEC1866_RS05330.
- ATP + H2O + Pyruvate → AMP + 2 H+ + Phosphoenolpyruvate + phosphate in the cytosol. phosphoenolpyruvate synthase (EC 2.7.9.2), encoded by WP_000069325.1 or ECEC1866_RS15970.
- ATP + D-Fructose 1-phosphate → ADP + D-Fructose 1,6-bisphosphate + H+ in the cytosol. fructose-1-phosphate kinase (EC 2.7.1.56), encoded by ((ECEC1866_RS12715 or WP_000091263.1) and unknown gene) or (WP_000053415.1 or ECEC1866_RS22485).
- D-Glucose 1-phosphate + H2O → D-glucose + phosphate in the cytosol. Glucose-1-phosphatase, irreversible, encoded by ECEC1866_RS20625.
- ATP + D-Glucose 1-phosphate + H+ → ADP alpha-D-glucoside(2-) + Diphosphate in the cytosol. glucose-1-phosphate adenylyltransferase (EC 2.7.7.27), encoded by (WP_000253975.1 or ECEC1866_RS06360) and unknown gene.
- ATP + beta D-glucose → ADP + beta-D-glucose 6-phosphate + H+ in the cytosol. ATPD-glucose 6-phosphotransferase (EC 2.7.1.1), encoded by ECEC1866_RS11385 or WP_000170346.1.
- 3-Phospho-D-erythronate ⇌ H2O + Phosphoenol-4-deoxy-3-tetrulosonate in the cytosol. 3-Phospho-D-erythronate hydro-lyase, encoded by ECEC1866_RS12280 or WP_001255621.1.
- ATP + D-Tagatose 6-phosphate → ADP + H+ + D-Tagatose 1,6-biphosphate in the cytosol. Phosphofructokinase (EC 2.7.1.11), encoded by (unknown gene and (ECEC1866_RS12715 or WP_000091263.1)) or ECEC1866_RS03575 or (WP_000053415.1 or ECEC1866_RS22485).

Genes: WP_001301828.1, WP_000078748.1, ECEC1866_RS08785, WP_000110348.1, ECEC1866_RS09765, ECEC1866_RS02720, WP_000078217.1, ECEC1866_RS21180, ECEC1866_RS17745, WP_000775783.1, ECEC1866_RS17215, WP_000737331.1, ECEC1866_RS01975, ECEC1866_RS18505, ECEC1866_RS24510, ECEC1866_RS05405, WP_000048659.1, WP_000153502.1, WP_001301920.1, WP_001075665.1, WP_000115947.1, ECEC1866_RS13845, ECEC1866_RS13750, 1005551.3.3381_3.peg, 1005551.3.2543_4.peg, 1005551.3.3554_5.peg, 1005551.3.4137_5.peg, 1005551.3.3564_10.peg, 1005551.3.4687_10.peg, 1005551.3.4987_8.peg, ECEC1866_RS12715, WP_000091263.1, WP_000053415.1, ECEC1866_RS22485, ECEC1866_RS20625, ECEC1866_RS03015, WP_000789986.1, ECEC1866_RS22490, WP_001167549.1, ECEC1866_RS22475, WP_000253975.1, ECEC1866_RS06360, ECEC1866_RS11385, WP_000170346.1, ECEC1866_RS05330, ECEC1866_RS00820, ECEC1866_RS00815, ECEC1866_RS24660, ECEC1866_RS12280, WP_001255621.1, 1005551.3.1999_23.peg, 1005551.3.4677_22.peg, ECEC1866_RS03575, 1005551.3.4792_27.peg, 1005551.3.3555_30.peg, 1005551.3.4292_34.peg, 1005551.3.5143_33.peg, 1005551.3.620_33.peg, ECEC1866_RS22825, WP_000069325.1, ECEC1866_RS15970, 1005551.3.1950_36.peg, 1005551.3.2145_36.peg, 1005551.3.4681_45.peg